Path2Models BMID000000141753: Pantothenate and CoA biosynthesis
Organism: Rickettsia rickettsii str. Hlp#2
3 reactions and 3 genes.
The model assigns no subsystems; reactions are grouped by the KEGG pathway of their KEGG reaction, so a group may be only a fragment of its pathway. Arrows are two-way because the pipeline did not curate directions.

- 3-methyl-2-oxobutanoate + L-glutamate <-> L-valine zwitterion + 2-oxoglutarate in the intracellular. L-Valine:2-oxoglutarate aminotransferase (EC 2.6.1.42, 2.6.1.6), encoded by RPK_03160. KEGG R01214.
- H(+) + CoA + ADP <-> ATP + 3'-dephospho-CoA(2-) in the intracellular. ATP:dephospho-CoA 3'-phosphotransferase (EC 2.7.1.24), encoded by RPK_06140. KEGG R00130.
- CoA + apo-[acyl-carrier protein] <-> adenosine 3',5'-bisphosphate + holo-[acyl-carrier protein] in the intracellular. CoA:apo-[acyl-carrier-protein] pantetheinephosphotransferase (EC 2.7.8.-, 2.7.8.7), encoded by RPK_04830. KEGG R01625.